One subsystem of kbase_model (pg42876/Project_DraftModels), a genome-scale metabolic model of an organism or community that the file does not name: 5 reactions.
The model file names no subsystems; reactions are grouped by the subsystem or pathway that their identifiers have in BiGG, VMH, KEGG or MetaCyc, so a group may be only a fragment of its pathway.

1. rxn04457
   5-Hydroxy-2-oxo-4-ureido-2,5-dihydro-1H-imidazole-5-carboxylate → CO2 + (R)-Allantoin  (cytosol)

2. ATP:adenosine 5'-phosphotransferase, EC 2.7.1.20, 2.7.1.74
   ATP + Adenosine → H+ + AMP + ADP  (cytosol)

3. ATP:AMP phosphotransferase, EC 2.7.4.3
   H+ + ATP + AMP → 2 ADP  (cytosol)

4. ATP:GMP phosphotransferase, EC 2.7.4.8
   GMP + H+ + ATP → GDP + ADP  (cytosol)

5. ATP:GDP phosphotransferase, EC 2.7.4.6
   ATP + GDP → GTP + ADP  (cytosol)

Subsystem: Purine metabolism